One subsystem of Hyphomicrobium-nitrativorans (paromita98/RECONSTRUCTION-OF-GENOME-SCALE-METABOLIC-MODEL), a genome-scale metabolic model of Hyphomicrobium nitrativorans: 5 reactions and 2 genes.

1. L-Ornithine:2-oxo-acid aminotransferase, EC 2.6.1.13
   2-Oxoglutarate + Ornithine <-> L-Glutamate + L-Glutamate5-semialdehyde  (cytosol)

2. ATP:L-glutamate 5-phosphotransferase, EC 2.7.2.11
   ATP + L-Glutamate <-> ADP + L-Glutamyl 5-phosphate  (cytosol)
   Genes: NC_022997_1_3386248_3387342

3. L-glutamate-5-semialdehyde:NADP+ 5-oxidoreductase (phosphorylating), EC 1.2.1.41
   H+ + NADPH + L-Glutamyl 5-phosphate -> Phosphate + NADP + L-Glutamate5-semialdehyde  (cytosol)
   Genes: NC_022997_1_3387552_3388670

4. L-ornithine:2-oxoglutarate aminotransferase, EC 2.6.1.13
   2-Oxoglutarate + Ornithine -> H+ + H2O + L-Glutamate + 3,4-Dihydro-2H-Pyrrole-2-carboxylate  (cytosol)

5. (S)-4-Amino-5-oxopentanoate:NADP+ 5-oxidoreductase, EC 1.2.1.41
   NADPH + L-Glutamyl 1-phosphate -> Phosphate + NADP + L-Glutamate1-semialdehyde  (cytosol)
   Genes: NC_022997_1_3387552_3388670

Subsystem: L-ornithine biosynthesis II